One subsystem of GCA_000011065.1 (dienerlab/2026_strain_course), a genome-scale metabolic model of an organism or community that the file does not name: 86 reactions and 21 genes.

- D-Glucose + ATP => H+ + ADP + D-glucose-6-phosphate in the cytosol. ATP:D-glucose 6-phosphotransferase (EC 2.7.1.1, 2.7.1.2), encoded by AE015928_1_2548.
- D-glucose-6-phosphate <=> D-fructose-6-phosphate in the cytosol. D-glucose-6-phosphate aldose-ketose-isomerase (EC 5.3.1.9), encoded by AE015928_1_2180 or AE015928_1_3311 or AE015928_1_4212.
- beta-D-Glucose 6-phosphate <=> D-fructose-6-phosphate in the cytosol. beta-D-Glucose 6-phosphate ketol-isomerase (EC 5.3.1.9), encoded by AE015928_1_2180 or AE015928_1_3311 or AE015928_1_4212.
- NADP + D-glucose-6-phosphate <=> H+ + NADPH + 6-phospho-D-glucono-1-5-lactone in the cytosol. D-glucose-6-phosphate:NADP+ 1-oxidoreductase (EC 1.1.1.49), encoded by AE015928_1_1256.
- H2O + 6-phospho-D-glucono-1-5-lactone => H+ + 6-Phospho-D-gluconate in the cytosol. 6-Phospho-D-glucono-1,5-lactone lactonohydrolase (EC 3.1.1.31), encoded by AE015928_1_4511.
- NADP + beta-D-Glucose 6-phosphate <=> H+ + NADPH + 6-phospho-D-glucono-1-5-lactone in the cytosol. beta-D-Glucose-6-phosphate:NADP+ 1-oxoreductase (EC 1.1.1.49), encoded by AE015928_1_1256.
- NADP + 6-O-phosphonato-alpha-D-glucopyranose <=> H+ + NADPH + 6-phospho-D-glucono-1-5-lactone in the cytosol. D-glucose-6-phosphate:NADP+ 1-oxidoreductase (EC 1.1.1.49), encoded by AE015928_1_1256.
- D-glucose-6-phosphate <=> beta-D-Glucose 6-phosphate in the cytosol. alpha-D-Glucose 6-phosphate ketol-isomerase (EC 5.3.1.9), encoded by AE015928_1_2180 or AE015928_1_3311 or AE015928_1_4212.
- 2-Phospho-D-glycerate <=> H2O + Phosphoenolpyruvate in the cytosol. 2-phospho-D-glycerate hydro-lyase (phosphoenolpyruvate-forming) (EC 4.2.1.11), encoded by AE015928_1_4688.
- H+ + ADP + Phosphoenolpyruvate => Pyruvate + ATP in the cytosol. ATP:pyruvate 2-O-phosphotransferase (EC 2.7.1.40), encoded by AE015928_1_2904.
- NAD + L-Lactate <=> Pyruvate + H+ + NADH in the cytosol. (S)-Lactate:NAD+ oxidoreductase (EC 1.1.1.27), encoded by AE015928_1_4574.
- NAD + D-Lactate <=> Pyruvate + H+ + NADH in the cytosol. (R)-Lactate:NAD+ oxidoreductase (EC 1.1.1.28), encoded by AE015928_1_1612.
- H+ + Phosphoenolpyruvate + GDP => Pyruvate + GTP in the cytosol. GTP:pyruvate 2-O-phosphotransferase (EC 2.7.1.40), encoded by AE015928_1_2904.
- H+ + Phosphoenolpyruvate + CDP => Pyruvate + CTP in the cytosol. CTP:pyruvate 2-O-phosphotransferase (EC 2.7.1.40), encoded by AE015928_1_2904.
- H+ + UDP + Phosphoenolpyruvate => Pyruvate + UTP in the cytosol. UTP:pyruvate 2-O-phosphotransferase (EC 2.7.1.40), encoded by AE015928_1_2904.
- H+ + Phosphoenolpyruvate + IDP => Pyruvate + ITP in the cytosol. ITP:pyruvate 2-O-phosphotransferase (EC 2.7.1.40), encoded by AE015928_1_2904.
- D-Glucose + ITP => H+ + D-glucose-6-phosphate + IDP in the cytosol. ITP:D-glucose 6-phosphotransferase (EC 2.7.1.1, 2.7.1.2), encoded by AE015928_1_2548.
- D-Fructose + ITP => H+ + IDP + D-fructose-6-phosphate in the cytosol. ITP:D-fructose 6-phosphotransferase (EC 2.7.1.1, 2.7.1.2), encoded by AE015928_1_2548.
- ITP + D-Mannose => H+ + IDP + D-mannose-6-phosphate in the cytosol. ITP:D-mannose 6-phosphotransferase (EC 2.7.1.1, 2.7.1.2), encoded by AE015928_1_2548.
- ITP + GLUM => H+ + IDP + D-Glucosamine phosphate in the cytosol. ITP:D-glucosamine 6-phosphotransferase (EC 2.7.1.1, 2.7.1.2), encoded by AE015928_1_2548.
- ITP + D-Hexose => IDP + D-Hexose 6-phosphate in the cytosol. ITP:D-hexose 6-phosphotransferase (EC 2.7.1.1, 2.7.1.2), encoded by AE015928_1_2548.
- ITP + Sorbitol => H+ + IDP + Sorbitol 6-phosphate in the cytosol. ITP:D-hexose 6-phosphotransferase (EC 2.7.1.1, 2.7.1.2), encoded by AE015928_1_2548.
- ITP + ALPHA-D-GLUCOSE => H+ + IDP + 6-O-phosphonato-alpha-D-glucopyranose in the cytosol. ITP:D-glucose 6-phosphotransferase (EC 2.7.1.1, 2.7.1.2), encoded by AE015928_1_2548.
- 6-O-phosphonato-alpha-D-glucopyranose <=> 6-O-phosphonato-beta-D-fructofuranose in the cytosol. alpha-D-Glucose 6-phosphate ketol-isomerase (EC 5.3.1.9), encoded by AE015928_1_2180 or AE015928_1_3311 or AE015928_1_4212.
- beta-D-Glucose + ITP => H+ + IDP + beta-D-Glucose 6-phosphate in the cytosol. ITP:D-glucose 6-phosphotransferase (EC 2.7.1.1, 2.7.1.2), encoded by AE015928_1_2548.
- D-Fructose + ITP => H+ + IDP + 6-O-phosphonato-beta-D-fructofuranose in the cytosol. ITP:D-fructose 6-phosphotransferase (EC 2.7.1.1, 2.7.1.2), encoded by AE015928_1_2548.
- ITP + ALPHA-D-MANNOSE => H+ + IDP + D-mannose-6-phosphate in the cytosol. ITP:D-mannose 6-phosphotransferase (EC 2.7.1.1, 2.7.1.2), encoded by AE015928_1_2548.
- ITP + beta-D-Mannose => H+ + IDP + D-mannose-6-phosphate in the cytosol. ITP:D-mannose 6-phosphotransferase (EC 2.7.1.1, 2.7.1.2), encoded by AE015928_1_2548.
- ITP + beta-D-Glucosamine => H+ + IDP + D-Glucosamine phosphate in the cytosol. ITP:D-glucosamine 6-phosphotransferase (EC 2.7.1.1, 2.7.1.2), encoded by AE015928_1_2548.
- H+ + Phosphoenolpyruvate + dADP => Pyruvate + dATP in the cytosol. dATP:pyruvate 2-O-phosphotransferase (EC 2.7.1.40), encoded by AE015928_1_2904.
- D-Glucose + dATP => H+ + D-glucose-6-phosphate + dADP in the cytosol. dATP:D-glucose 6-phosphotransferase (EC 2.7.1.1, 2.7.1.2), encoded by AE015928_1_2548.
- D-Fructose + dATP => H+ + D-fructose-6-phosphate + dADP in the cytosol. dATP:D-fructose 6-phosphotransferase (EC 2.7.1.1, 2.7.1.2), encoded by AE015928_1_2548.
- dATP + D-Mannose => H+ + dADP + D-mannose-6-phosphate in the cytosol. dATP:D-mannose 6-phosphotransferase (EC 2.7.1.1, 2.7.1.2), encoded by AE015928_1_2548.
- dATP + GLUM => H+ + D-Glucosamine phosphate + dADP in the cytosol. dATP:D-glucosamine 6-phosphotransferase (EC 2.7.1.1, 2.7.1.2), encoded by AE015928_1_2548.
- dATP + D-Hexose => dADP + D-Hexose 6-phosphate in the cytosol. dATP:D-hexose 6-phosphotransferase (EC 2.7.1.1, 2.7.1.2), encoded by AE015928_1_2548.
- dATP + Sorbitol => H+ + dADP + Sorbitol 6-phosphate in the cytosol. dATP:D-hexose 6-phosphotransferase (EC 2.7.1.1, 2.7.1.2), encoded by AE015928_1_2548.
- dATP + ALPHA-D-GLUCOSE => H+ + dADP + 6-O-phosphonato-alpha-D-glucopyranose in the cytosol. dATP:D-glucose 6-phosphotransferase (EC 2.7.1.1, 2.7.1.2), encoded by AE015928_1_2548.
- beta-D-Glucose + dATP => H+ + dADP + beta-D-Glucose 6-phosphate in the cytosol. dATP:D-glucose 6-phosphotransferase (EC 2.7.1.1, 2.7.1.2), encoded by AE015928_1_2548.
- D-Fructose + dATP => H+ + dADP + 6-O-phosphonato-beta-D-fructofuranose in the cytosol. dATP:D-fructose 6-phosphotransferase (EC 2.7.1.1, 2.7.1.2), encoded by AE015928_1_2548.
- dATP + ALPHA-D-MANNOSE => H+ + dADP + D-mannose-6-phosphate in the cytosol. dATP:D-mannose 6-phosphotransferase (EC 2.7.1.1, 2.7.1.2), encoded by AE015928_1_2548.
- dATP + beta-D-Mannose => H+ + dADP + D-mannose-6-phosphate in the cytosol. dATP:D-mannose 6-phosphotransferase (EC 2.7.1.1, 2.7.1.2), encoded by AE015928_1_2548.
- dATP + beta-D-Glucosamine => H+ + D-Glucosamine phosphate + dADP in the cytosol. dATP:D-glucosamine 6-phosphotransferase (EC 2.7.1.1, 2.7.1.2), encoded by AE015928_1_2548.
- H+ + Phosphoenolpyruvate + dGDP => Pyruvate + dGTP in the cytosol. dGTP:pyruvate 2-O-phosphotransferase (EC 2.7.1.40), encoded by AE015928_1_2904.
- H+ + Phosphoenolpyruvate + NDP => Pyruvate + NTP in the cytosol. NTP:pyruvate O2-phosphotransferase (EC 2.7.1.40), encoded by AE015928_1_2904.
- NAD + Ethanol <=> H+ + NADH + Acetaldehyde in the cytosol. Ethanol:NAD+ oxidoreductase (EC 1.1.1.1), encoded by AE015928_1_3869.
- NAD + CoA + Acetaldehyde <=> H+ + NADH + Acetyl-CoA in the cytosol. acetaldehyde:NAD+ oxidoreductase (CoA-acetylating) (EC 1.2.1.10), no gene assigned.
- Phosphate + Acetyl-CoA <=> CoA + Acetylphosphate in the cytosol. acetyl-CoA:phosphate acetyltransferase (EC 2.3.1.8), encoded by AE015928_1_3785.
- ATP + D-Fructose => H+ + ADP + D-fructose-6-phosphate in the cytosol. ATP:D-fructose 6-phosphotransferase (EC 2.7.1.1, 2.7.1.2), encoded by AE015928_1_2548.
- NAD + Glycerol <=> H+ + NADH + D-Glyceraldehyde in the cytosol. Glycerol:NAD+ oxidoreductase (EC 1.1.1.21), encoded by AE015928_1_1419 or AE015928_1_2733 or AE015928_1_3869.
- Phosphate + NAD + Glyceraldehyde3-phosphate <=> H+ + NADH + 1,3-Bisphospho-D-glycerate in the cytosol. D-Glyceraldehyde-3-phosphate:NAD+ oxidoreductase(phosphorylating) (EC 1.2.1.12), encoded by AE015928_1_4375.
- ATP + 3-Phosphoglycerate <=> ADP + 1,3-Bisphospho-D-glycerate in the cytosol. ATP:3-phospho-D-glycerate 1-phosphotransferase (EC 2.7.2.3), encoded by AE015928_1_1714.
- H+ + 1,3-Bisphospho-D-glycerate => DPG in the cytosol. 3-phospho-D-glycerate 1,2-phosphomutase (EC 5.4.2.11), encoded by AE015928_1_1138 or AE015928_1_1702.
- H2O + DPG => 2 H+ + Phosphate + 3-Phosphoglycerate in the cytosol. 2,3-bisphospho-D-glycerate 2-phosphohydrolase (EC 5.4.2.11), encoded by AE015928_1_1138 or AE015928_1_1702.
- 2-Phospho-D-glycerate <=> 3-Phosphoglycerate in the cytosol. 2-Phospho-D-glycerate 2,3-phosphomutase (EC 5.4.2.12), encoded by AE015928_1_1138 or AE015928_1_1702 or AE015928_1_2461 or AE015928_1_3506.
- NAD + CoA + Butanal <=> H+ + NADH + Butyryl-CoA in the cytosol. butanal:NAD+ oxidoreductase (CoA-acylating) (EC 1.2.1.10), no gene assigned.
- ATP + D-Mannose => H+ + ADP + D-mannose-6-phosphate in the cytosol. ATP:D-mannose 6-phosphotransferase (EC 2.7.1.1, 2.7.1.2), encoded by AE015928_1_2548.
- D-Ribulose5-phosphate <=> D-Xylulose5-phosphate in the cytosol. D-Ribulose-5-phosphate 3-epimerase (EC 5.1.3.1), encoded by AE015928_1_4048.
- beta-D-Glucose + ATP => H+ + ADP + beta-D-Glucose 6-phosphate in the cytosol. ATP:beta-D-glucose 6-phosphotransferase (EC 2.7.1.1, 2.7.1.2), encoded by AE015928_1_2548.
- ATP + GLUM => H+ + ADP + D-Glucosamine phosphate in the cytosol. ATP:D-glucosamine 6-phosphotransferase (EC 2.7.1.1, 2.7.1.2), encoded by AE015928_1_2548.
- NAD + Retinol <=> H+ + NADH + Retinal in the cytosol. Retinol:NAD+ oxidoreductase (EC 1.1.1.1), encoded by AE015928_1_3869.
- NADH + Mevaldate => NAD + Mevalonic acid in the cytosol. (R)-Mevalonate:NAD+ oxidoreductase (EC 1.1.1.1), encoded by AE015928_1_3869.
- H+ + NADH + Propanal <=> NAD + Optal in the cytosol. Propane-1,3-diol:NAD+ 1-oxidoreductase (EC 1.1.1.1), encoded by AE015928_1_3869.
- NAD + 2-phenylethanol <=> H+ + NADH + alpha-Tolualdehyde in the cytosol. Phenylethylalcohol:NAD+ oxidoreductase (EC 1.1.1.1), encoded by AE015928_1_3869.
- ATP + D-Hexose => ADP + D-Hexose 6-phosphate in the cytosol. ATP:D-hexose 6-phosphotransferase (EC 2.7.1.1, 2.7.1.2), encoded by AE015928_1_2548.
- ATP + Sorbitol => H+ + ADP + Sorbitol 6-phosphate in the cytosol. ATP:D-hexose 6-phosphotransferase (EC 2.7.1.1, 2.7.1.2), encoded by AE015928_1_2548.
- NAD + 3-Mercaptolactate <=> H+ + NADH + Mercaptopyruvate in the cytosol. 3-Mercaptolactate:NAD+ oxidoreductase (EC 1.1.1.27), encoded by AE015928_1_4574.
- 3-Phospho-D-erythronate <=> H2O + Phosphoenol-4-deoxy-3-tetrulosonate in the cytosol. 3-Phospho-D-erythronate hydro-lyase (EC 4.2.1.11), encoded by AE015928_1_4688.
- NAD + Tyrosol <=> H+ + NADH + 4-Hydroxyphenylacetaldehyde in the cytosol. 4-Hydroxyphenylethanol:NAD+ oxidoreductase (EC 1.1.1.1), encoded by AE015928_1_3869.
- NAD + 5beta-Cholestane-3alpha,7alpha,26-triol <=> H+ + NADH + 3alpha,7alpha-Dihydroxy-5beta-cholestan-26-al in the cytosol. rxn03282 (EC 1.1.1.1), encoded by AE015928_1_3869.
- NAD + 3,4-Dihydroxyphenylethyleneglycol <=> H+ + NADH + 3,4-Dihydroxymandelaldehyde in the cytosol. 3,4-Dihydroxyphenylethyleneglycol:NAD+ oxidoreductase (EC 1.1.1.1), encoded by AE015928_1_3869.
- NAD + Isoamyl alcohol <=> H+ + NADH + 3-Methylbutanal in the cytosol. 3-Methylbutanol:NAD(P) oxidoreductase (EC 1.1.1.1), encoded by AE015928_1_3869.
- NAD + 1-Naphthalenemethanol <=> H+ + NADH + 1-Naphthaldehyde in the cytosol. 1-hydroxymethylnaphthalene:NAD+ oxidoreductase (EC 1.1.1.1), encoded by AE015928_1_3869.
- NAD + (2-Naphthyl)methanol <=> H+ + NADH + 2-Naphthaldehyde in the cytosol. (2-naphthyl)methanol:NAD+ oxidoreductase (EC 1.1.1.1), encoded by AE015928_1_3869.
- H+ + NADH + Chloral hydrate => H2O + NAD + Trichloroethanol in the cytosol. Trichloroethanol:NAD+ oxidoreductase (EC 1.1.1.1), encoded by AE015928_1_3869.
- H+ + NADH + Aldophosphamide <=> NAD + Alcophosphamide in the cytosol. alcophosphamide:NAD+ oxidoreductase (EC 1.1.1.1), encoded by AE015928_1_3869.
- NAD + 2-Phenyl-1,3-propanediol monocarbamate <=> H+ + NADH + 3-Carbamoyl-2-phenylpropionaldehyde in the cytosol. 2-phenyl-1,3-propanediol monocarbamate:NAD+ oxidoreductase (EC 1.1.1.1), encoded by AE015928_1_3869.
- NAD + 4-Hydroxy-5-phenyltetrahydro-1,3-oxazin-2-one <=> H+ + NADH + 5-Phenyl-1,3-oxazinane-2,4-dione in the cytosol. 4-hydroxy-5-phenyltetrahydro-1,3-oxazin-2-one:NAD+ oxidoreductase (EC 1.1.1.1), encoded by AE015928_1_3869.
- NAD + trans-3-Chloro-2-propene-1-ol <=> H+ + NADH + 3-Chloroallyl aldehyde in the cytosol. trans-3-Chloro-2-propene-1-ol:NAD+ oxidoreductase (EC 1.1.1.1), encoded by AE015928_1_3869.
- NAD + cis-3-Chloro-2-propene-1-ol <=> H+ + NADH + cis-3-Chloroallyl aldehyde in the cytosol. cis-3-Chloro-2-propene-1-ol:NAD+ oxidoreductase (EC 1.1.1.1), encoded by AE015928_1_3869.
- ATP + D-Fructose => H+ + ADP + 6-O-phosphonato-beta-D-fructofuranose in the cytosol. ATP:D-fructose 6-phosphotransferase (EC 2.7.1.1, 2.7.1.2), encoded by AE015928_1_2548.
- ATP + ALPHA-D-MANNOSE => H+ + ADP + D-mannose-6-phosphate in the cytosol. ATP:D-mannose 6-phosphotransferase (EC 2.7.1.1, 2.7.1.2), encoded by AE015928_1_2548.
- ATP + beta-D-Mannose => H+ + ADP + D-mannose-6-phosphate in the cytosol. ATP:D-mannose 6-phosphotransferase (EC 2.7.1.1, 2.7.1.2), encoded by AE015928_1_2548.
- ATP + ALPHA-D-GLUCOSE => H+ + ADP + 6-O-phosphonato-alpha-D-glucopyranose in the cytosol. ATP:alpha-D-glucose 6-phosphotransferase (EC 2.7.1.1, 2.7.1.2), encoded by AE015928_1_2548.
- ATP + beta-D-Glucosamine => H+ + ADP + D-Glucosamine phosphate in the cytosol. ATP:D-glucosamine 6-phosphotransferase (EC 2.7.1.1, 2.7.1.2), encoded by AE015928_1_2548.
- ATP + FRUCTOSE => H+ + ADP + 6-O-phosphonato-beta-D-fructofuranose in the cytosol. ATP:D-fructose 6-phosphotransferase (EC 2.7.1.1, 2.7.1.2), encoded by AE015928_1_2548.
- L-ribulose-5-phosphate <=> L-Xylulose 5-phosphate in the cytosol. Ribulose Phosphate 3 Epimerase (EC 5.1.3.1), encoded by AE015928_1_4048.

Genes: AE015928_1_2904, AE015928_1_3785, AE015928_1_2548, AE015928_1_4688, AE015928_1_4574, AE015928_1_1612, AE015928_1_3869, AE015928_1_2180, AE015928_1_3311, AE015928_1_4212, AE015928_1_1256, AE015928_1_1419, AE015928_1_2733, AE015928_1_4375, AE015928_1_1714, AE015928_1_1138, AE015928_1_1702, AE015928_1_2461, AE015928_1_3506, AE015928_1_4048, AE015928_1_4511

Subsystem: heterolactic fermentation